Lactobacillus brevis strain EF (Tjmoutinho/Lactobacillus): One carbon pool by folate
Organism: Levilactobacillus brevis
8 reactions and 5 genes.
The model file names no subsystems; reactions are grouped by the subsystem or pathway that their identifiers have in BiGG, VMH, KEGG or MetaCyc, so a group may be only a fragment of its pathway.

- NADP + 5-10-Methylenetetrahydrofolate <-> NADPH + 5-10-Methenyltetrahydrofolate in the cytosol. 5,10-methylenetetrahydrofolate:NADP+ oxidoreductase (EC 1.5.1.5), encoded by 1580__SBML_DOTpSBML_DOT__peg_._1903 and 1580__SBML_DOTpSBML_DOT__peg_._1903.
- H2O + 5-10-Methenyltetrahydrofolate <-> H+ + 10-Formyltetrahydrofolate in the cytosol. 5,10-Methenyltetrahydrofolate 5-hydrolase(decyclizing) (EC 3.5.4.9), encoded by 1580__SBML_DOTpSBML_DOT__peg_._1753 or (1580__SBML_DOTpSBML_DOT__peg_._1903 and 1580__SBML_DOTpSBML_DOT__peg_._1903).
- ATP + Formate + Tetrahydrofolate <-> ADP + Phosphate + 10-Formyltetrahydrofolate in the cytosol. Formate:tetrahydrofolate ligase (ADP-forming) (EC 6.3.4.3), encoded by 1580__SBML_DOTpSBML_DOT__peg_._1753.
- L-Glutamate + 5-Formyltetrahydrofolate <-> H+ + Tetrahydrofolate + N-Formyl-L-glutamate in the cytosol. 5-Formyltetrahydrofolate:L-glutamate N-formiminotransferase (EC 2.1.2.5), encoded by 1580__SBML_DOTpSBML_DOT__peg_._1889.
- NADP + Tetrahydrofolate <-> NADPH + H+ + Dihydrofolate in the cytosol. 5,6,7,8-Tetrahydrofolate:NADP+ oxidoreductase (EC 1.5.1.3), encoded by 1580__SBML_DOTpSBML_DOT__peg_._1682.
- NADP + Dihydrofolate <-> NADPH + H+ + Folate in the cytosol. Dihydrofolate:NADP+ oxidoreductase (EC 1.5.1.3), encoded by 1580__SBML_DOTpSBML_DOT__peg_._1682.
- ATP + 5-Formyltetrahydrofolate -> ADP + Phosphate + 5-10-Methenyltetrahydrofolate in the cytosol. 5-Formyltetrahydrofolate cyclo-ligase (ADP-forming) (EC 6.3.3.2), encoded by 1580__SBML_DOTpSBML_DOT__peg_._1924.
- NADPH + H+ + 5-10-Methylenetetrahydrofolate -> NADP + 5-Methyltetrahydrofolate in the cytosol. 5-methyltetrahydrofolate:NADP+ oxidoreductase (EC 1.5.1.20), no gene assigned.

Genes: 1580__SBML_DOTpSBML_DOT__peg_._1903, 1580__SBML_DOTpSBML_DOT__peg_._1889, 1580__SBML_DOTpSBML_DOT__peg_._1753, 1580__SBML_DOTpSBML_DOT__peg_._1924, 1580__SBML_DOTpSBML_DOT__peg_._1682